Path2Models BMID000000142383: Valine, leucine and isoleucine degradation
Organism: Halanaerobium praevalens (strain ATCC 33744 / DSM 2228 / GSL)
11 reactions and 15 genes.
The model assigns no subsystems; reactions are grouped by the KEGG pathway of their KEGG reaction, so a group may be only a fragment of its pathway. Arrows are two-way because the pipeline did not curate directions.

reaction | equation | compartment | EC | gene rule | PMID
Acetyl-CoA:acetyl-CoA C-acetyltransferase | CoA + acetoacetyl-CoA(4-) <=> 2 acetyl-CoA(4-) | intracellular | 2.3.1.16, 2.3.1.9 | Hprae_0115 or Hprae_1552 | -
enzyme N6-(dihydrolipoyl)lysine:NAD+ oxidoreductase | H(+) + NADH(2-) + Enzyme N6-(lipoyl)lysine <=> dihydrolipoylprotein + NAD(+) | intracellular | 1.8.1.4 | Hprae_1118 or Hprae_0511 or Hprae_0512 or Hprae_1347 or Hprae_1348 or Hprae_1349 or Hprae_1350 or Hprae_0075 or Hprae_0076 or Hprae_0077 or Hprae_0078 | -
(S)-2-methylbutanoyl-CoA:enzyme N6-(dihydrolipoyl)lysine S-(2-methylbutanoyl)transferase | dihydrolipoylprotein + 2-methylbutanoyl-CoA <=> CoA + [Dihydrolipoyllysine-residue (2-methylpropanoyl)transferase] S-(2-methylbutanoyl)dihydrolipoyllysine | intracellular | 2.3.1.168 | Hprae_1118 | -
R07604 | H(+) + [Dihydrolipoyllysine-residue (2-methylpropanoyl)transferase] S-(2-methylbutanoyl)dihydrolipoyllysine + Thiamine diphosphate <=> 2-Methyl-1-hydroxybutyl-TPP + Enzyme N6-(lipoyl)lysine | intracellular | 1.2.4.4 | Hprae_1118 | -
R07603 | 2 H(+) + (S)-3-methyl-2-oxovalerate + Thiamine diphosphate <=> CO(2) + 2-Methyl-1-hydroxybutyl-TPP | intracellular | 1.2.4.4 | Hprae_1118 | -
(3R)-beta-leucine:NAD+ oxidoreductase(deaminating) | H2O + (3R)-beta-leucine zwitterion + NAD(+) <=> H(+) + NADH(2-) + NH4(+) + 3-oxo-4-methylpentanoate | intracellular | 1.4.1.9 | Hprae_1352 | -
L-leucine:NAD+ oxidoreductase (deaminating) | H(+) + NADH(2-) + NH4(+) + 4-methyl-2-oxopentanoate <=> L-leucine zwitterion + H2O + NAD(+) | intracellular | 1.4.1.9 | Hprae_1352 | -
L-Leucine:2-oxoglutarate aminotransferase | 4-methyl-2-oxopentanoate + L-glutamate <=> L-leucine zwitterion + 2-oxoglutarate | intracellular | 2.6.1.42, 2.6.1.6, 2.6.1.67 | Hprae_1352 | -
L-Valine:2-oxoglutarate aminotransferase | 3-methyl-2-oxobutanoate + L-glutamate <=> L-valine zwitterion + 2-oxoglutarate | intracellular | 2.6.1.42, 2.6.1.6 | Hprae_0425 or Hprae_1352 | -
L-Isoleucine:2-oxoglutarate aminotransferase | 2-oxoglutarate + L-isoleucine zwitterion <=> (S)-3-methyl-2-oxovalerate + L-glutamate | intracellular | 2.6.1.42, 2.6.1.67 | Hprae_1352 | -
L-Valine:NAD+ oxidoreductase(deaminating) | H(+) + NADH(2-) + NH4(+) + 3-methyl-2-oxobutanoate <=> L-valine zwitterion + H2O + NAD(+) | intracellular | 1.4.1.23, 1.4.1.9 | Hprae_1352 or Hprae_0425 | -

Genes: Hprae_1118, Hprae_0511, Hprae_0512, Hprae_1347, Hprae_1348, Hprae_1349, Hprae_1350, Hprae_0075, Hprae_0076, Hprae_0077, Hprae_0078, Hprae_0115, Hprae_1552, Hprae_1352, Hprae_0425